One subsystem of Alcanivorax-pacificus (paromita98/RECONSTRUCTION-OF-GENOME-SCALE-METABOLIC-MODEL), a genome-scale metabolic model of Isoalcanivorax pacificus: 4 reactions and 1 gene.

1. Ethanol:NADP+ oxidoreductase, EC 1.1.1.2
   NADP + Ethanol <=> H+ + NADPH + Acetaldehyde  (cytosol)
   Genes: NZ_CP004387_1_2061298_2062341

2. Glycerol:NADP+ oxidoreductase, EC 1.1.1.2
   NADP + Glycerol <=> H+ + NADPH + D-Glyceraldehyde  (cytosol)
   Genes: NZ_CP004387_1_2061298_2062341

3. indole-3-ethanol:NADP+ oxidoreductase, EC 1.1.1.2
   NADP + Tryptophol <=> H+ + NADPH + Indoleacetaldehyde  (cytosol)
   Genes: NZ_CP004387_1_2061298_2062341

4. 6-Hydroxyhexanoate:NADP+ oxidoreductase, EC 1.1.1.2
   NADP + 6-Hydroxyhexanoate <=> H+ + NADPH + 6-Oxohexanoate  (cytosol)
   Genes: NZ_CP004387_1_2061298_2062341

Subsystem: traumatin and (Z)-3-hexen-1-yl acetate biosynthesis